One subsystem of 189518.3 (emmamglass/PATHGENN), a genome-scale metabolic model of Leptospira interrogans serovar Lai str. 56601: 18 reactions and 26 genes.
The model file names no subsystems; reactions are grouped by the subsystem or pathway that their identifiers have in BiGG, VMH, KEGG or MetaCyc, so a group may be only a fragment of its pathway.
Identifiers like lil:LA_2134 are KEGG genes, often of other species, which seem to stand in for this genome's matching genes.

- L-Homoserine + ATP -> O-Phospho-L-homoserine + ADP + H+ in the cytosol. ATP:L-homoserine O-phosphotransferase (EC 2.7.1.39), encoded by lil:LA_2134.
- H2O + O-Phospho-L-homoserine -> L-Threonine + Phosphate in the cytosol. O-Phospho-L-homoserine phospho-lyase (adding water) (EC 4.2.3.1, 4.2.99.2), encoded by camp:CFT03427_1061 or lil:LA_3747.
- Aminoacetone + H2O + O2 -> 2-Oxopropanal + NH3 + H2O2 in the cytosol. Aminoacetone:Oxygen Oxidoreductase(Deaminating) (EC 1.4.3.21, 1.4.3.4), encoded by cthe:Chro_2389 or poa:CW731_07575.
- O2 + 2 H+ + Choline + 2 Reducedferredoxin <-> Betaine aldehyde + 2 H2O + 2 Oxidizedferredoxin in the cytosol. choline,reduced-ferredoxin:oxygen oxidoreductase (EC 1.14.15.7), encoded by lie:LIF_A0904.
- NAD + 3-Phosphoglycerate <-> 3-Phosphonooxypyruvate + NADH + H+ in the cytosol. Phosphoglycerate Dehydrogenase (EC 1.1.1.95), encoded by lic:LIC_11992 or fat:DVK85_06060 or lil:LA_1629.
- phosphoserine + 2-Oxoglutarate <-> L-Glutamate + 3-Phosphonooxypyruvate in the cytosol. 3Php Transaminase (EC 2.6.1.52), encoded by lil:LA_0366.
- Creatine + H2O -> Urea + Sarcosine in the cytosol. Creatine amidinohydrolase (EC 3.5.3.3), encoded by djj:COP05_06865 or rsp:RSP_1752.
- ATP + L-Aspartate <-> ADP + 4-Phospho-L-aspartate in the cytosol. Aspartate Kinase (EC 2.7.2.4), encoded by lil:LA_0693.
- 4-Phospho-L-aspartate + NADPH + H+ <-> L-Aspartate4-semialdehyde + NADP + Phosphate in the cytosol. Aspartate-Semialdehyde Dehydrogenase (EC 1.2.1.11), encoded by kci:CKCE_0405 or lil:LB_355.
- NAD + L-Homoserine <-> NADH + H+ + L-Aspartate4-semialdehyde in the cytosol. Homoserine Dehydrogenase (EC 1.1.1.3), encoded by lil:LA_3638.
- NADP + L-Homoserine <-> NADPH + H+ + L-Aspartate4-semialdehyde in the cytosol. Homoserine Dehydrogenase (EC 1.1.1.3), encoded by lil:LA_3638.
- H2O + phosphoserine -> Phosphate + L-Serine in the cytosol. L-O-Phosphoserine phosphohydrolase (EC 3.1.3.3), encoded by lil:LA_2145.
- L-Serine + Indoleglycerol phosphate <-> H2O + L-Tryptophan + Glyceraldehyde3-phosphate in the cytosol. Tryptophan Synthase (EC 4.2.1.20), encoded by lil:LA_3289 or lil:LA_3288.
- L-Serine + Tetrahydrofolate <-> H2O + Glycine + 5-10-Methylenetetrahydrofolate in the cytosol. 5,10-Methylenetetrahydrofolate:glycine hydroxymethyltransferase (EC 2.1.2.1), encoded by lil:LA_1409.
- Lipoylprotein + Glycine + H+ <-> S-Aminomethyldihydrolipoylprotein + CO2 in the cytosol. Glycine-Cleavage Complex (Lipoylprotein), Mitochondrial (EC 1.4.4.2), encoded by lil:LA_0360.
- Tetrahydrofolate + S-Aminomethyldihydrolipoylprotein <-> NH3 + 5-10-Methylenetetrahydrofolate + Dihydrolipolprotein in the cytosol. S-Aminomethyldihydrolipoylprotein:(6S)-Tetrahydrofolate Aminomethyltransferase (Ammonia-Forming) (EC 2.1.2.10), encoded by lil:LA_0362.
- Dihydrolipolprotein + NAD <-> NADH + H+ + Lipoylprotein in the cytosol. dihydrolipoylprotein:NAD+ oxidoreductase (EC 1.8.1.4), encoded by lil:LA_2886 or lil:LA_1223 or lil:LA_2115.
- L-Serine + CDP-diacylglycerol <-> CMP + H+ + ps_BS in the cytosol. Cdp-Diacylglycerol:L-Serine 3-Phosphatidyltransferase (EC 2.7.8.8), encoded by lil:LA_1451.

Subsystem: Glycine, serine and threonine metabolism